One subsystem of The Consensus Genome-Scale Metabolic Model of Yeast (hongzhonglu/yeast_GEM_multi_omics_analysis), a genome-scale metabolic model of Saccharomyces cerevisiae S288C: 282 reactions and 219 genes (part 1 of 2).

1. 2-deoxy-D-arabino-heptulosonate 7-phosphate synthetase, EC 2.5.1.54
   D-erythrose 4-phosphate + H2O + phosphoenolpyruvate -> 7-phospho-2-dehydro-3-deoxy-D-arabino-heptonic acid + phosphate  (mitochondrion)
   Genes: ARO3 or ARO4

2. 2-oxo-4-methyl-3-carboxypentanoate decarboxylation, EC 2.6.1.42
   (2S)-2-isopropyl-3-oxosuccinate + H+ -> 4-methyl-2-oxopentanoate + CO2  (cytoplasm)
   Genes: BAT2

3. 4-methyl-2-oxopentanoate decarboxylase, EC 4.1.1.-
   4-methyl-2-oxopentanoate + H+ -> 3-methylbutanal + CO2  (cytoplasm)
   Genes: THI3

4. aldehyde dehydrogenase (isoamyl alcohol, NAD), EC 1.1.1.-, 1.1.1.1, 1.1.1.284
   3-methylbutanal + H+ + NADH -> isoamylol + NAD  (cytoplasm)
   Genes: ADH5 or SFA1 or ADH1

5. aldehyde dehydrogenase (isoamyl alcohol, NADP), EC 1.1.1.2
   3-methylbutanal + H+ + NADPH -> isoamylol + NADP(+)  (cytoplasm)
   Genes: ADH7 or ADH6

6. aldehyde dehydrogenase (acetaldehyde, NADP), EC 1.2.1.4
   acetaldehyde + H2O + NADP(+) -> acetate + 2 H+ + NADPH  (cytoplasm)
   Genes: ALD6

7. acetyl-CoA synthetase, EC 6.2.1.1
   acetate + ATP + CoA -> acetyl-CoA + AMP + diphosphate  (cytoplasm)
   Genes: ACS1 or ACS2

8. acetyl-CoA C-acetyltransferase, EC 2.3.1.9
   2 acetyl-CoA <-> acetoacetyl-CoA + CoA  (cytoplasm)
   Genes: ERG10

9. hydroxymethylglutaryl CoA synthase, EC 2.3.3.10
   acetoacetyl-CoA + acetyl-CoA + H2O -> 3-hydroxy-3-methylglutaryl-CoA + CoA + H+  (cytoplasm)
   Genes: ERG13

10. hydroxymethylglutaryl CoA reductase, EC 1.1.1.34
   3-hydroxy-3-methylglutaryl-CoA + 2 H+ + 2 NADPH -> (R)-mevalonate + CoA + 2 NADP(+)  (cytoplasm)
   Genes: HMG2 or HMG1

11. mevalonate kinase (atp), EC 2.7.1.36
   (R)-mevalonate + ATP -> (R)-5-phosphomevalonic acid + ADP + H+  (cytoplasm)
   Genes: ERG12

12. phosphomevalonate kinase, EC 2.7.4.2
   (R)-5-phosphomevalonic acid + ATP -> (R)-5-diphosphomevalonic acid + ADP  (cytoplasm)
   Genes: ERG8

13. mevalonate pyrophoshate decarboxylase, EC 4.1.1.33
   (R)-5-diphosphomevalonic acid + ATP -> ADP + CO2 + isopentenyl diphosphate + phosphate  (cytoplasm)
   Genes: MVD1

14. dimethylallyltranstransferase, EC 2.5.1.1, 2.5.1.10
   isopentenyl diphosphate + prenyl diphosphate(3-) -> diphosphate + geranyl diphosphate  (cytoplasm)
   Genes: ERG20

15. geranyltranstransferase, EC 2.5.1.1, 2.5.1.10
   geranyl diphosphate + isopentenyl diphosphate -> farnesyl diphosphate + diphosphate  (cytoplasm)
   Genes: ERG20

16. farnesyltranstransferase, EC 2.5.1.-, 2.5.1.1, 2.5.1.10, 2.5.1.29
   farnesyl diphosphate + isopentenyl diphosphate -> geranylgeranyl diphosphate + diphosphate  (cytoplasm)
   Genes: BTS1

17. squalene synthase, EC 2.5.1.21
   2 farnesyl diphosphate + H+ + NADPH -> 2 diphosphate + NADP(+) + squalene  (cytoplasm)
   Genes: ERG9

18. aldehyde dehydrogenase (indole-3-acetaldehyde, NADP), EC 1.2.1.4
   H2O + indol-3-ylacetaldehyde + NADP(+) -> 2 H+ + indole-3-acetate + NADPH  (cytoplasm)
   Genes: ALD6

19. C-3 sterol dehydrogenase, EC 1.1.1.170
   NADP(+) + zymosterol intermediate 1c -> CO2 + H+ + NADPH + zymosterol intermediate 2  (cytoplasm)
   Genes: ERG26

20. C-3 sterol keto reductase (zymosterol), EC 1.1.1.270
   H+ + NADPH + zymosterol intermediate 2 -> NADP(+) + zymosterol  (cytoplasm)
   Genes: ERG27

21. glucose 6-phosphate dehydrogenase, EC 1.1.1.49
   D-glucose 6-phosphate + NADP(+) -> 6-O-phosphono-D-glucono-1,5-lactone + H+ + NADPH  (cytoplasm)
   Genes: ZWF1

22. 6-phosphogluconolactonase, EC 3.1.1.31
   6-O-phosphono-D-glucono-1,5-lactone + H2O -> 6-phospho-D-gluconate + H+  (cytoplasm)
   Genes: SOL4 or SOL3

23. phosphogluconate dehydrogenase, EC 1.1.1.44
   6-phospho-D-gluconate + NADP(+) -> CO2 + D-ribulose 5-phosphate + NADPH  (cytoplasm)
   Genes: GND2 or GND1

24. ribose-5-phosphate isomerase, EC 5.3.1.6
   D-ribulose 5-phosphate <-> ribose-5-phosphate  (cytoplasm)
   Genes: RKI1

25. phosphopentomutase, EC 5.4.2.2, 5.4.2.7
   alpha-D-ribose 1-phosphate(2-) <-> ribose-5-phosphate  (cytoplasm)
   Genes: PGM1 or PGM2 or PRM15

26. phosphoribosylpyrophosphate synthetase, EC 2.7.6.1
   ATP + ribose-5-phosphate -> AMP + H+ + PRPP  (cytoplasm)
   Genes: (PRS1 and PRS2) or (PRS1 and PRS3) or (PRS1 and PRS4) or (PRS2 and PRS5) or (PRS4 and PRS5)

27. anthranilate phosphoribosyltransferase, EC 2.4.2.18
   anthranilate + PRPP -> diphosphate + N-(5-phospho-beta-D-ribosyl)anthranilate  (cytoplasm)
   Genes: TRP4

28. phosphoribosylanthranilate isomerase, EC 5.3.1.24
   N-(5-phospho-beta-D-ribosyl)anthranilate -> 1-(2-carboxyphenylamino)-1-deoxy-D-ribulose 5-phosphate  (cytoplasm)
   Genes: TRP1

29. indole-3-glycerol-phosphate synthase, EC 4.1.1.48, 4.1.3.27
   1-(2-carboxyphenylamino)-1-deoxy-D-ribulose 5-phosphate + H+ -> 1-C-(indol-3-yl)glycerol 3-phosphate + CO2 + H2O  (cytoplasm)
   Genes: TRP3

30. tryptophan synthase (indoleglycerol phosphate), EC 4.2.1.20
   1-C-(indol-3-yl)glycerol 3-phosphate + L-serine -> glyceraldehyde 3-phosphate + H2O + L-tryptophan  (cytoplasm)
   Genes: TRP5

31. fructose-bisphosphate aldolase, EC 4.1.2.13
   D-fructose 1,6-bisphosphate <-> dihydroxyacetone phosphate + glyceraldehyde 3-phosphate  (cytoplasm)
   Genes: FBA1

32. D-fructose 1-phosphate D-glyceraldehyde-3-phosphate-lyase, EC 4.1.2.13
   D-fructose 1-phosphate <-> D-glyceraldehyde + dihydroxyacetone phosphate  (cytoplasm)
   Genes: FBA1

33. sedoheptulose 1,7-bisphosphate D-glyceraldehyde-3-phosphate-lyase, EC 4.1.2.13
   sedoheptulose 1,7-bisphosphate <-> D-erythrose 4-phosphate + dihydroxyacetone phosphate  (cytoplasm)
   Genes: FBA1

34. 3-deoxy-D-arabino-heptulosonate 7-phosphate synthetase, EC 2.5.1.54
   D-erythrose 4-phosphate + H2O + phosphoenolpyruvate -> 7-phospho-2-dehydro-3-deoxy-D-arabino-heptonic acid + phosphate  (cytoplasm)
   Genes: ARO4 or ARO3

35. 3-dehydroquinate synthase, EC 1.1.1.25, 2.5.1.19, 2.7.1.71, 4.2.1.10, 4.2.3.4
   7-phospho-2-dehydro-3-deoxy-D-arabino-heptonic acid -> 3-dehydroquinate + phosphate  (cytoplasm)
   Genes: ARO1

36. 3-dehydroquinate dehydratase, EC 1.1.1.25, 2.5.1.19, 2.7.1.71, 4.2.1.10, 4.2.3.4
   3-dehydroquinate -> 3-dehydroshikimate + H2O  (cytoplasm)
   Genes: ARO1

37. shikimate dehydrogenase, EC 1.1.1.25, 2.5.1.19, 2.7.1.71, 4.2.1.10, 4.2.3.4
   3-dehydroshikimate + H+ + NADPH -> NADP(+) + shikimate  (cytoplasm)
   Genes: ARO1

38. isocitrate dehydrogenase (NADP), EC 1.1.1.42
   isocitrate + NADP(+) <-> 2-oxoglutarate + CO2 + NADPH  (cytoplasm)
   Genes: IDP2

39. 2-aminoadipate transaminase, EC 2.6.1.39, 2.6.1.57, 2.6.1.7
   2-oxoadipic acid + L-glutamate <-> 2-oxoglutarate + L-2-aminoadipate  (cytoplasm)
   Genes: YER152C or ARO8 or BNA3

40. aspartate transaminase, EC 2.6.1.1
   2-oxoglutarate + L-aspartate <-> L-glutamate + oxaloacetate  (cytoplasm)
   Genes: AAT2

41. glutamate 5-kinase, EC 2.7.2.11
   ATP + L-glutamate -> ADP + L-gamma-glutamyl phosphate  (cytoplasm)
   Genes: PRO1

42. glutamate-5-semialdehyde dehydrogenase, EC 1.2.1.41
   H+ + L-gamma-glutamyl phosphate + NADPH -> L-glutamic 5-semialdehyde + NADP(+) + phosphate  (cytoplasm)
   Genes: PRO2

43. prephenate dehydrogenase (NADP), EC 1.3.1.13
   NADP(+) + prephenate -> 3-(4-hydroxyphenyl)pyruvate + CO2 + NADPH  (cytoplasm)
   Genes: TYR1

44. tyrosine transaminase, EC 2.6.1.39, 2.6.1.57
   3-(4-hydroxyphenyl)pyruvate + L-glutamate <-> 2-oxoglutarate + L-tyrosine  (cytoplasm)
   Genes: ARO8

45. glutamate synthase (NADH2), EC 1.4.1.14
   2-oxoglutarate + H+ + L-glutamine + NADH -> 2 L-glutamate + NAD  (cytoplasm)
   Genes: GLT1

46. histidinol-phosphate transaminase, EC 2.6.1.9
   3-(imidazol-4-yl)-2-oxopropyl dihydrogen phosphate + L-glutamate -> 2-oxoglutarate + L-histidinol phosphate  (cytoplasm)
   Genes: HIS5

47. isoleucine transaminase, EC 2.6.1.42
   2-oxoglutarate + L-isoleucine <-> (S)-3-methyl-2-oxopentanoate + L-glutamate  (cytoplasm)
   Genes: BAT2

48. 3-methyl-2-oxopentanoate decarboxylase, EC 4.1.1.-, 4.1.1.1, 4.1.1.43, 4.1.1.74
   (S)-3-methyl-2-oxopentanoate + H+ -> 2-methylbutanal + CO2  (cytoplasm)
   Genes: THI3 or PDC6 or PDC1 or PDC5

49. aldehyde dehydrogenase (2-methylbutanol, NAD), EC 1.1.1.-, 1.1.1.1, 1.1.1.284
   2-methylbutanal + H+ + NADH -> 2-methylbutanol + NAD  (cytoplasm)
   Genes: ADH5 or SFA1 or ADH1

50. aldehyde dehydrogenase (2-methylbutanol, NADP), EC 1.1.1.-, 1.1.1.2
   2-methylbutanal + H+ + NADPH -> 2-methylbutanol + NADP(+)  (cytoplasm)
   Genes: ADH7 or YPR1 or ADH6

51. leucine transaminase, EC 2.6.1.42
   2-oxoglutarate + L-leucine <-> 4-methyl-2-oxopentanoate + L-glutamate  (cytoplasm)
   Genes: BAT2

52. phenylalanine transaminase, EC 2.6.1.39, 2.6.1.57
   2-oxoglutarate + L-phenylalanine <-> keto-phenylpyruvate + L-glutamate  (cytoplasm)
   Genes: ARO8

53. phenylalanine transaminase, EC 2.6.1.57, 2.6.1.7
   L-phenylalanine + pyruvate <-> keto-phenylpyruvate + L-alanine  (cytoplasm)
   Genes: ARO9

54. tryptophan transaminase, EC 2.6.1.57, 2.6.1.7
   keto-phenylpyruvate + L-tryptophan -> indole-3-pyruvate + L-phenylalanine  (cytoplasm)
   Genes: ARO9

55. indole-3-pyruvate decarboxylase, EC 4.1.1.-, 4.1.1.1, 4.1.1.43, 4.1.1.74
   H+ + indole-3-pyruvate -> CO2 + indol-3-ylacetaldehyde  (cytoplasm)
   Genes: PDC6 or PDC1 or PDC5

56. aldehyde dehydrogenase (tryptophol, NAD), EC 1.1.1.-, 1.1.1.1, 1.1.1.284
   H+ + indol-3-ylacetaldehyde + NADH -> NAD + tryptophol  (cytoplasm)
   Genes: ADH5 or SFA1 or ADH1

57. alanine glyoxylate aminotransferase, EC 2.6.1.44
   glyoxylate + L-alanine -> L-glycine + pyruvate  (cytoplasm)
   Genes: AGX1

58. glycine hydroxymethyltransferase, EC 2.1.2.1
   L-serine + THF <-> 5,10-methylenetetrahydrofolate + H2O + L-glycine  (cytoplasm)
   Genes: SHM2

59. phosphoribosylglycinamidine synthetase, EC 6.3.3.1, 6.3.4.13
   5-phosphoribosylamine + ATP + L-glycine -> 5-phospho-ribosyl-glycineamide + ADP + H+ + phosphate  (cytoplasm)
   Genes: ADE57

60. glycinamide ribotide transformylase, EC 2.1.2.2
   10-formyl-THF + 5-phospho-ribosyl-glycineamide -> 5'-phosphoribosyl-N-formylglycineamide + H+ + THF  (cytoplasm)
   Genes: ADE8

61. 5'-phosphoribosylformyl glycinamidine synthetase, EC 6.3.5.3
   5'-phosphoribosyl-N-formylglycineamide + ATP + H2O + L-glutamine -> 5'-phosphoribosyl-N-formylglycineamidine + ADP + H+ + L-glutamate + phosphate  (cytoplasm)
   Genes: ADE6

62. phopshoribosylaminoimidazole synthetase, EC 6.3.3.1, 6.3.4.13
   5'-phosphoribosyl-N-formylglycineamidine + ATP -> 5'-phosphoribosyl-5-aminoimidazole + ADP + 2 H+ + phosphate  (cytoplasm)
   Genes: ADE57

63. phosphoserine transaminase, EC 2.6.1.52
   3-phospho-hydroxypyruvate + L-glutamate -> 2-oxoglutarate + 3-phospho-serine  (cytoplasm)
   Genes: SER1

64. L-erythro-4-hydroxyglutamate:2-oxoglutarate aminotransferase, EC 2.6.1.1
   2-oxoglutarate + erythro-4-hydroxy-L-glutamic acid -> 4-hydroxy-2-oxoglutarate + L-glutamate  (cytoplasm)
   Genes: AAT2

65. saccharopine dehydrogenase (NADP, L-glutamate forming), EC 1.5.1.10
   H+ + L-allysine + L-glutamate + NADPH -> H2O + L-saccharopine + NADP(+)  (cytoplasm)
   Genes: LYS9

66. saccharopine dehydrogenase (NAD, L-lysine forming), EC 1.5.1.7
   H2O + L-saccharopine + NAD -> 2-oxoglutarate + H+ + L-lysine + NADH  (cytoplasm)
   Genes: LYS1

67. ornithine transaminase, EC 2.6.1.13
   2-oxoglutarate + ornithine -> L-glutamate + L-glutamic 5-semialdehyde  (cytoplasm)
   Genes: CAR2

68. valine transaminase, EC 2.6.1.42
   2-oxoglutarate + L-valine <-> 3-methyl-2-oxobutanoate + L-glutamate  (cytoplasm)
   Genes: BAT2

69. 3-methyl-2-oxobutanoate decarboxylase, EC 4.1.1.-, 4.1.1.1, 4.1.1.43, 4.1.1.74
   3-methyl-2-oxobutanoate + H+ -> CO2 + isobutyraldehyde  (cytoplasm)
   Genes: PDC6 or PDC1 or PDC5

70. aldehyde dehydrogenase (isobutyl alcohol, NAD), EC 1.1.1.-, 1.1.1.1, 1.1.1.284
   H+ + isobutyraldehyde + NADH -> isobutanol + NAD  (cytoplasm)
   Genes: ADH5 or SFA1 or ADH1

71. aldehyde dehydrogenase (isobutyl alcohol, NADP), EC 1.1.1.2
   H+ + isobutyraldehyde + NADPH -> isobutanol + NADP(+)  (cytoplasm)
   Genes: ADH7 or ADH6

72. tryptophan transaminase, EC 2.6.1.39, 2.6.1.57
   2-oxoglutarate + L-tryptophan -> indole-3-pyruvate + L-glutamate  (cytoplasm)
   Genes: ARO8

73. phosphoserine phosphatase (L-serine), EC 3.1.3.3
   3-phospho-serine + H2O -> L-serine + phosphate  (cytoplasm)
   Genes: SER2

74. cystathionine beta-synthase, EC 4.2.1.22
   L-homocysteine + L-serine -> H2O + L-cystathionine  (cytoplasm)
   Genes: CYS4

75. cystathionine g-lyase, EC 4.4.1.1
   H2O + L-cystathionine -> 2-oxobutanoate + ammonium + L-cysteine  (cytoplasm)
   Genes: CYS3

76. cystathionine gamma-synthase, EC 2.5.1.48
   L-cysteine + O-acetyl-L-homoserine -> acetate + H+ + L-cystathionine  (cytoplasm)
   Genes: STR2

77. O-succinylhomoserine lyase (L-cysteine), EC 4.4.1.1
   L-cysteine + O-succinyl-L-homoserine <-> H+ + L-cystathionine + succinate  (cytoplasm)
   Genes: HSU1 or YML082W or CYS3

78. L-serine deaminase, EC 4.3.1.17, 4.3.1.19
   L-serine -> ammonium + pyruvate  (cytoplasm)
   Genes: CHA1

79. pyruvate decarboxylase, EC 4.1.1.-, 4.1.1.1, 4.1.1.43, 4.1.1.74
   H+ + pyruvate -> acetaldehyde + CO2  (cytoplasm)
   Genes: PDC6 or PDC1 or PDC5

80. acetaldehyde condensation, EC 4.1.1.-, 4.1.1.1, 4.1.1.43, 4.1.1.74
   2 acetaldehyde -> (R)-acetoin  (cytoplasm)
   Genes: PDC6 or PDC1 or PDC5

81. pyruvate decarboxylase (acetoin-forming), EC 4.1.1.-, 4.1.1.1, 4.1.1.43, 4.1.1.74
   acetaldehyde + H+ + pyruvate -> (R)-acetoin + CO2  (cytoplasm)
   Genes: PDC6 or PDC1 or PDC5

82. alcohol dehydrogenase, (acetaldehyde to ethanol), EC 1.1.1.1
   acetaldehyde + H+ + NADH -> ethanol + NAD  (cytoplasm)
   Genes: ADH5 or ADH1

83. alcohol dehydrogenase (ethanol to acetaldehyde), EC 1.1.1.1
   ethanol + NAD -> acetaldehyde + H+ + NADH  (cytoplasm)
   Genes: ADH2

84. tyrosine transaminase, EC 2.6.1.57, 2.6.1.7
   3-(4-hydroxyphenyl)pyruvate + L-alanine <-> L-tyrosine + pyruvate  (cytoplasm)
   Genes: ARO9

85. phosphoribosylaminoimidazolecarboxamide formyltransferase, EC 2.1.2.3, 3.5.4.10
   10-formyl-THF + AICAR <-> phosphoribosyl-formamido-carboxamide + THF  (cytoplasm)
   Genes: ADE16 or ADE17

86. inosine monophosphate cyclohydrolase, EC 2.1.2.3, 3.5.4.10
   phosphoribosyl-formamido-carboxamide <-> H2O + IMP  (cytoplasm)
   Genes: ADE16 or ADE17

87. malate dehydrogenase, cytoplasmic, EC 1.1.1.37
   (S)-malate + NAD <-> H+ + NADH + oxaloacetate  (cytoplasm)
   Genes: MDH2

88. phosphoenolpyruvate carboxykinase, EC 4.1.1.49
   ATP + oxaloacetate -> ADP + CO2 + phosphoenolpyruvate  (cytoplasm)
   Genes: PCK1

89. 3-phosphoshikimate 1-carboxyvinyltransferase, EC 1.1.1.25, 2.5.1.19, 2.7.1.71, 4.2.1.10, 4.2.3.4
   3-phosphoshikimic acid + phosphoenolpyruvate -> 5-O-(1-carboxyvinyl)-3-phosphoshikimic acid + phosphate  (cytoplasm)
   Genes: ARO1

90. chorismate synthase, EC 4.2.3.5
   5-O-(1-carboxyvinyl)-3-phosphoshikimic acid -> chorismate + phosphate  (cytoplasm)
   Genes: ARO2

91. anthranilate synthase, EC 4.1.3.27
   chorismate + L-glutamine -> anthranilate + H+ + L-glutamate + pyruvate  (cytoplasm)
   Genes: TRP2 and TRP3

92. chorismate mutase, EC 5.4.99.5
   chorismate -> prephenate  (cytoplasm)
   Genes: ARO7

93. prephenate dehydratase, EC 4.2.1.51
   H+ + prephenate -> CO2 + H2O + keto-phenylpyruvate  (cytoplasm)
   Genes: PHA2

94. enolase, EC 4.2.1.11
   2-phospho-D-glyceric acid <-> H2O + phosphoenolpyruvate  (cytoplasm)
   Genes: ERR2 or ENO1 or ENO2 or ERR3 or ERR1

95. pyruvate kinase, EC 2.7.1.40
   ADP + H+ + phosphoenolpyruvate -> ATP + pyruvate  (cytoplasm)
   Genes: CDC19 or PYK2

96. L-aminoadipate-semialdehyde dehydrogenase (NADPH), EC 1.2.1.31, 1.2.1.95, 2.7.8.7
   ATP + H+ + L-2-aminoadipate + NADPH -> AMP + diphosphate + L-allysine + NADP(+)  (cytoplasm)
   Genes: LYS2 and LYS5

97. shikimate kinase, EC 1.1.1.25, 2.5.1.19, 2.7.1.71, 4.2.1.10, 4.2.3.4
   ATP + shikimate -> 3-phosphoshikimic acid + ADP + H+  (cytoplasm)
   Genes: ARO1

98. transaldolase, EC 2.2.1.2
   glyceraldehyde 3-phosphate + sedoheptulose 7-phosphate <-> D-erythrose 4-phosphate + D-fructose 6-phosphate  (cytoplasm)
   Genes: NQM1 or TAL1

99. transketolase 2, EC 2.2.1.1
   D-erythrose 4-phosphate + D-xylulose 5-phosphate <-> D-fructose 6-phosphate + glyceraldehyde 3-phosphate  (cytoplasm)
   Genes: TKL2 or TKL1

100. glucose-6-phosphate isomerase, EC 5.3.1.9
   D-glucose 6-phosphate <-> D-fructose 6-phosphate  (cytoplasm)
   Genes: PGI1

101. glutamine-fructose-6-phosphate transaminase, EC 2.6.1.16
   D-fructose 6-phosphate + L-glutamine -> alpha-D-glucosamine 6-phosphate + L-glutamate  (cytoplasm)
   Genes: YMR084W or GFA1

102. phosphoglucosamine mutase, EC 5.4.2.3
   alpha-D-glucosamine 1-phosphate <-> alpha-D-glucosamine 6-phosphate  (cytoplasm)
   Genes: PCM1

103. mannose-6-phosphate isomerase, EC 5.3.1.8
   D-mannose 6-phosphate <-> D-fructose 6-phosphate  (cytoplasm)
   Genes: PMI40

104. phosphofructokinase, EC 2.7.1.11
   ATP + D-fructose 6-phosphate -> ADP + D-fructose 1,6-bisphosphate + H+  (cytoplasm)
   Genes: PFK2 or (PFK1 and PFK2)

105. fructose-bisphosphatase, EC 3.1.3.11
   D-fructose 1,6-bisphosphate + H2O -> D-fructose 6-phosphate + phosphate  (cytoplasm)
   Genes: FBP1

106. glyceraldehyde-3-phosphate dehydrogenase, EC 1.2.1.12
   glyceraldehyde 3-phosphate + NAD + phosphate <-> 1,3-bisphospho-D-glycerate + H+ + NADH  (cytoplasm)
   Genes: TDH3 or TDH1 or TDH2

107. diphosphoglyceromutase, EC 5.4.2.11
   1,3-bisphospho-D-glycerate <-> 2,3-bisphospho-D-glyceric acid + H+  (cytoplasm)
   Genes: GPM1

108. phosphoglycerate kinase, EC 2.7.2.3
   1,3-bisphospho-D-glycerate + ADP <-> 3-phosphonato-D-glycerate(3-) + ATP  (cytoplasm)
   Genes: PGK1

109. phosphoglycerate dehydrogenase, EC 1.1.1.399, 1.1.1.95
   3-phosphonato-D-glycerate(3-) + NAD -> 3-phospho-hydroxypyruvate + H+ + NADH  (cytoplasm)
   Genes: SER3 or SER33

110. phosphoglycerate mutase, EC 5.4.2.11
   3-phosphonato-D-glycerate(3-) <-> 2-phospho-D-glyceric acid  (cytoplasm)
   Genes: YOR283W or GPM1

111. transketolase 1, EC 2.2.1.1
   D-xylulose 5-phosphate + ribose-5-phosphate <-> glyceraldehyde 3-phosphate + sedoheptulose 7-phosphate  (cytoplasm)
   Genes: TKL2 or TKL1

112. triose-phosphate isomerase, EC 5.3.1.1
   dihydroxyacetone phosphate <-> glyceraldehyde 3-phosphate  (cytoplasm)
   Genes: TPI1

113. phosphofructokinase (s7p), EC 2.7.1.11
   ATP + sedoheptulose 7-phosphate -> ADP + H+ + sedoheptulose 1,7-bisphosphate  (cytoplasm)
   Genes: PFK2 or (PFK1 and PFK2)

114. sedoheptulose bisphosphatase, EC 3.1.3.37
   sedoheptulose 1,7-bisphosphate -> phosphate + sedoheptulose 7-phosphate  (cytoplasm)
   Genes: SHB17

115. phosphoribosylpyrophosphate amidotransferase, EC 2.4.2.14
   H2O + L-glutamine + PRPP -> 5-phosphoribosylamine + diphosphate + L-glutamate  (cytoplasm)
   Genes: ADE4

116. ribulose 5-phosphate 3-epimerase, EC 5.1.3.1
   D-ribulose 5-phosphate <-> D-xylulose 5-phosphate  (cytoplasm)
   Genes: RPE1

117. S-adenosyl-methionine delta-24-sterol-c-methyltransferase, EC 2.1.1.41
   S-adenosyl-L-methionine + zymosterol -> fecosterol + H+ + S-adenosyl-L-homocysteine  (cytoplasm)
   Genes: ERG6

118. C-8 sterol isomerase, EC 5.-.-.-
   fecosterol -> episterol  (cytoplasm)
   Genes: ERG2

119. C-5 sterol desaturase, EC 1.14.19.20
   episterol + H+ + NADPH + oxygen -> ergosta-5,7,24(28)-trien-3beta-ol + 2 H2O + NADP(+)  (cytoplasm)
   Genes: ERG3

120. C-22 sterol desaturase (NADP), EC 1.14.19.41
   ergosta-5,7,24(28)-trien-3beta-ol + H+ + NADPH + oxygen -> ergosta-5,7,22,24(28)-tetraen-3beta-ol + 2 H2O + NADP(+)  (cytoplasm)
   Genes: ERG5

121. isopentenyl-diphosphate D-isomerase, EC 5.3.3.2
   isopentenyl diphosphate <-> prenyl diphosphate(3-)  (cytoplasm)
   Genes: IDI1

122. mevalonate kinase (ctp), EC 2.7.1.36
   (R)-mevalonate + CTP -> (R)-5-phosphomevalonic acid + CDP + H+  (cytoplasm)
   Genes: ERG12

123. nucleoside diphosphate kinase, EC 2.7.4.6
   ATP + CDP -> ADP + CTP  (cytoplasm)
   Genes: YNK1

124. mevalonate kinase (gtp), EC 2.7.1.36
   (R)-mevalonate + GTP -> (R)-5-phosphomevalonic acid + GDP + H+  (cytoplasm)
   Genes: ERG12

125. mevalonate kinase (UTP), EC 2.7.1.36
   (R)-mevalonate + UTP -> (R)-5-phosphomevalonic acid + H+ + UDP  (cytoplasm)
   Genes: ERG12

126. homoserine O-trans-acetylase, EC 2.3.1.31
   acetyl-CoA + L-homoserine -> CoA + O-acetyl-L-homoserine  (cytoplasm)
   Genes: MET2

127. O-acetylhomoserine (thiol)-lyase, EC 2.5.1.47, 2.5.1.49
   methanethiol + O-acetyl-L-homoserine -> acetate + H+ + L-methionine  (cytoplasm)
   Genes: MET17

128. O-acetylhomoserine (thiol)-lyase, EC 2.5.1.47, 2.5.1.49
   hydrogen sulfide + O-acetyl-L-homoserine -> acetate + H+ + L-homocysteine  (cytoplasm)
   Genes: MET17

129. 2-oxo-4-methyl-3-carboxypentanoate decarboxylation, EC 2.6.1.42
   (2S)-2-isopropyl-3-oxosuccinate + H+ -> 4-methyl-2-oxopentanoate + CO2  (mitochondrion)
   Genes: BAT1

130. leucine transaminase, EC 2.6.1.42
   2-oxoglutarate + L-leucine <-> 4-methyl-2-oxopentanoate + L-glutamate  (mitochondrion)
   Genes: BAT1

131. acteylornithine transaminase, EC 2.6.1.11
   2-acetamido-5-oxopentanoate + L-glutamate -> 2-oxoglutarate + N(2)-acetyl-L-ornithine  (mitochondrion)
   Genes: ARG8

132. isoleucine transaminase, EC 2.6.1.42
   2-oxoglutarate + L-isoleucine <-> (S)-3-methyl-2-oxopentanoate + L-glutamate  (mitochondrion)
   Genes: BAT1

133. aspartate transaminase, EC 2.6.1.1
   L-glutamate + oxaloacetate -> 2-oxoglutarate + L-aspartate  (mitochondrion)
   Genes: AAT1

134. L-erythro-4-hydroxyglutamate:2-oxoglutarate aminotransferase, EC 2.6.1.1
   2-oxoglutarate + erythro-4-hydroxy-L-glutamic acid -> 4-hydroxy-2-oxoglutarate + L-glutamate  (mitochondrion)
   Genes: AAT1

135. N-acteylglutamate synthase, EC 2.3.1.1, 2.3.1.35
   acetyl-CoA + L-glutamate <-> CoA + H+ + N-acetyl-L-glutamate  (mitochondrion)
   Genes: ARG2 or ARG7

136. acetylglutamate kinase, EC 1.2.1.38, 2.7.2.8
   ATP + N-acetyl-L-glutamate -> ADP + N-acetyl-L-gamma-glutamyl phosphate  (mitochondrion)
   Genes: ARG56

137. N-acetyl-g-glutamyl-phosphate reductase, EC 1.2.1.38, 2.7.2.8
   H+ + N-acetyl-L-gamma-glutamyl phosphate + NADPH -> 2-acetamido-5-oxopentanoate + NADP(+) + phosphate  (mitochondrion)
   Genes: ARG56

138. aldehyde dehydrogenase (acetylaldehyde, NADP), EC 1.2.1.5
   acetaldehyde + H2O + NADP(+) -> acetate + 2 H+ + NADPH  (mitochondrion)
   Genes: ALD5 or ALD4

Subsystem: Biosynthesis of antibiotics